# Cardiolipin Biosynthesis CL(18:2(9Z,12Z)/22:5(4Z,7Z,10Z,13Z,16Z)/22:5(7Z,10Z,13Z,16Z,19Z)/20:4(5Z,8Z,11Z,14Z)) (SMP0029501, PW030378)

Organism: Homo sapiens
Category: Metabolic

## Summary
Cardiolipin (CL) is an important component of the inner mitochondrial membrane where it constitutes about 20% of the total lipid composition. It is essential for the optimal function of numerous enzymes that are involved in mitochondrial energy metabolism. (Wikipedia) Cardiolipin biosynthesis occurs mainly in the mitochondria, but there also exists an alternative synthesis route for CDP-diacylglycerol that takes place in the endoplasmic reticulum. This second route may supplement this pathway. All membrane-localized enzymes are coloured dark green in the image. First, dihydroxyacetone phosphate (or glycerone phosphate) from glycolysis is used by the cytosolic enzyme glycerol-3-phosphate dehydrogenase [NAD(+)] to synthesize sn-glycerol 3-phosphate. Second, the mitochondrial outer membrane enzyme glycerol-3-phosphate acyltransferase esterifies an acyl-group to the sn-1 position of sn-glycerol 3-phosphate to form 1-acyl-sn-glycerol 3-phosphate (lysophosphatidic acid or LPA). Third, the enzyme 1-acyl-sn-glycerol-3-phosphate acyltransferase converts LPA into phosphatidic acid (PA or 1,2-diacyl-sn-glycerol 3-phosphate) by esterifying an acyl-group to the sn-2 position of the glycerol backbone. PA is then transferred to the inner mitochondrial membrane to continue cardiolipin synthesis. Fourth, magnesium-dependent phosphatidate cytidylyltransferase catalyzes the conversion of PA into CDP-diacylglycerol. Fifth, CDP-diacylglycerol--glycerol-3-phosphate 3-phosphatidyltransferase synthesizes phosphatidylglycerophosphate (PGP). Sixth, phosphatidylglycerophosphatase and protein-tyrosine phosphatase dephosphorylates PGP to form phosphatidylglycerol (PG). Last, cardiolipin synthase catalyzes the synthesis of cardiolipin by transferring a phosphatidyl group from a second CDP-diacylglycerol to PG. It requires a divalent metal cation cofactor.

## Steps
1. NADH + Dihydroxyacetone phosphate + Hydrogen Ion => NAD + Glycerol 3-phosphate; catalysed by Glycerol-3-phosphate dehydrogenase [NAD(+)], cytoplasmic (GPD1)
2. Linoleoyl-CoA + Glycerol 3-phosphate => Coenzyme A + LPA(18:2(9Z,12Z)/0:0); catalysed by Glycerol-3-phosphate acyltransferase 1, mitochondrial (GPAM)
3. Osbondoyl-CoA + LPA(18:2(9Z,12Z)/0:0) => Coenzyme A + PA(18:2(9Z,12Z)/22:5(4Z,7Z,10Z,13Z,16Z)); catalysed by 1-acyl-sn-glycerol-3-phosphate acyltransferase epsilon (AGPAT5)
4. PA(18:2(9Z,12Z)/22:5(4Z,7Z,10Z,13Z,16Z)) + Cytidine triphosphate => CDP-DG(18:2(9Z,12Z)/22:5(4Z,7Z,10Z,13Z,16Z)) + Pyrophosphate; catalysed by Phosphatidate cytidylyltransferase 2 (CDS2); EC 2.7.7.41
5. CDP-DG(18:2(9Z,12Z)/22:5(4Z,7Z,10Z,13Z,16Z)) + Glycerol 3-phosphate => Cytidine monophosphate + PGP(18:2(9Z,12Z)/22:5(4Z,7Z,10Z,13Z,16Z)); catalysed by CDP-diacylglycerol--glycerol-3-phosphate 3-phosphatidyltransferase, mitochondrial (PGS1); EC 2.7.8.5
6. Water + PGP(18:2(9Z,12Z)/22:5(4Z,7Z,10Z,13Z,16Z)) => PG(18:2(9Z,12Z)/22:5(4Z,7Z,10Z,13Z,16Z)) + Phosphate; catalysed by Phosphatidylglycerophosphatase and protein-tyrosine phosphatase 1 (PTPMT1)
7. PG(18:2(9Z,12Z)/22:5(4Z,7Z,10Z,13Z,16Z)) + CDP-DG(22:5(7Z,10Z,13Z,16Z,19Z)/20:4(5Z,8Z,11Z,14Z)) => Cytidine monophosphate + CL(18:2(9Z,12Z)/22:5(4Z,7Z,10Z,13Z,16Z)/22:5(7Z,10Z,13Z,16Z,19Z)/20:4(5Z,8Z,11Z,14Z)); catalysed by Cardiolipin synthase (CRLS1)

## Linked pathways
Glycolysis via Dihydroxyacetone phosphate

## Proteins
Phosphatidate cytidylyltransferase 2 (CDS2, O95674); Cardiolipin synthase (CRLS1, Q9UJA2); CDP-diacylglycerol--glycerol-3-phosphate 3-phosphatidyltransferase, mitochondrial (PGS1, Q32NB8); Glycerol-3-phosphate acyltransferase 1, mitochondrial (GPAM, Q9HCL2); Glycerol-3-phosphate dehydrogenase [NAD(+)], cytoplasmic (GPD1, P21695); Phosphatidylglycerophosphatase and protein-tyrosine phosphatase 1 (PTPMT1, Q8WUK0); 1-acyl-sn-glycerol-3-phosphate acyltransferase epsilon (AGPAT5, Q9NUQ2)

## Metabolites
CDP-DG(18:2(9Z,12Z)/22:5(4Z,7Z,10Z,13Z,16Z)); CDP-DG(22:5(7Z,10Z,13Z,16Z,19Z)/20:4(5Z,8Z,11Z,14Z)); CL(18:2(9Z,12Z)/22:5(4Z,7Z,10Z,13Z,16Z)/22:5(7Z,10Z,13Z,16Z,19Z)/20:4(5Z,8Z,11Z,14Z)); Coenzyme A; Cytidine monophosphate; Cytidine triphosphate; Dihydroxyacetone phosphate; Glycerol 3-phosphate; Hydrogen Ion; LPA(18:2(9Z,12Z)/0:0); Linoleoyl-CoA; NAD; NADH; Osbondoyl-CoA; PA(18:2(9Z,12Z)/22:5(4Z,7Z,10Z,13Z,16Z)); PG(18:2(9Z,12Z)/22:5(4Z,7Z,10Z,13Z,16Z)); PGP(18:2(9Z,12Z)/22:5(4Z,7Z,10Z,13Z,16Z)); Phosphate; Pyrophosphate; Water

## References
PMID 16678169, PMID 21173190, PMID 22409430, PMID 18238778, PMID 16460752, PMID 24549054, PMID 7772607, PMID 14702039, PMID 17974005